Cholesterol metabolism in Enterococcus sp GMD3E
Subsystem of AGORA2 Enterococcus sp GMD3E, a genome-scale metabolic model of Enterococcus sp GMD3E, version 2.01. It holds 4 reactions and 4 genes.

- Dimethylallyl diphosphate + Isopentenyl diphosphate => Geranyl diphosphate + Diphosphate in the cytosol. Dimethylallyltranstransferase (EC 2.5.1.1), encoded by unknown genes and GMD3E_RS17665 and unknown gene.
- Geranyl diphosphate + Isopentenyl diphosphate => Farnesyl diphosphate + Diphosphate in the cytosol. Geranyltranstransferase (EC 2.5.1.10), encoded by unknown genes and GMD3E_RS17665 and unknown gene.
- Farnesyl diphosphate + Isopentenyl diphosphate => 2-trans,6-trans,10-trans-geranylgeranyl diphosphate(3-) + Diphosphate in the cytosol. Farnesyltranstransferase (EC 2.5.1.29), encoded by GMD3E_RS20830 or GMD3E_RS20825.
- Farnesyl diphosphate + Isopentenyl diphosphate => Diphosphate + trans,trans,cis-Geranylgeranyl diphosphate in the cytosol. Farnesyltranstransferase (Trans, Trans, Cis-Geranylgeranyl Diphosphate-Generating) (EC 2.5.1.-), encoded by GMD3E_RS19310.

Genes: GMD3E_RS17665, GMD3E_RS20830, GMD3E_RS20825, GMD3E_RS19310